One subsystem of Path2Models BMID000000142172, a genome-scale metabolic model of Gluconobacter oxydans H24: 2 reactions and 3 genes.
The model assigns no subsystems; reactions are grouped by the KEGG pathway of their KEGG reaction, so a group may be only a fragment of its pathway. Arrows are two-way because the pipeline did not curate directions.

1. Plasmenylethanolamine ethanolamine phosphohydrolase, EC 3.1.4.3
   H(+) + phosphoethanolamine + 1-O-(alk-1-enyl)-2-O-acylglycerol ⇌ 1-(alk-1-enyl)-2-acyl-sn-glycero-3-phosphoethanolamine + H2O  (intracellular)
   Genes: B932_2815 or B932_2851 or B932_2854

2. R07384, EC 2.7.8.1
   H(+) + 1-(alk-1-enyl)-2-acyl-sn-glycero-3-phosphoethanolamine + CMP ⇌ 1-O-(alk-1-enyl)-2-O-acylglycerol + CDP-ethanolamine(1-)  (intracellular)
   Genes: B932_2815 or B932_2851 or B932_2854

Genes: B932_2815, B932_2851, B932_2854

Subsystem: Ether lipid metabolism